A KEGG organism pathway
Organism: Staphylococcus xylosus C2a (Prokaryotes > Bacteria > Bacilli > Staphylococcus)
Derived from the reference map by orthology, which does not show that the pathway is active here.

Genes
* mfd (SXYL_02427): Transcription-repair-coupling factor [K03723; EC 5.6.2.4]
* uvrA (SXYL_02088): UvrABC system protein A [K03701]
* uvrB (SXYL_02089): UvrABC system protein B [K03702]
* uvrC (SXYL_01796): UvrABC system protein C [K03703]
* pcrA (SXYL_00932): ATP-dependent DNA helicase PcrA [K03657; EC 5.6.2.4]
* polA (SXYL_01176): DNA polymerase I [K02335; EC 2.7.7.7]
* ligA (SXYL_00933): DNA ligase [K01972; EC 6.5.1.2]

Name of this pathway: Nucleotide excision repair - Staphylococcus xylosus C2a
KEGG pathway sxo03420
Class: Genetic Information Processing > Replication and repair
